Cardiolipin Biosynthesis CL(i-14:0/17:0/a-17:0/a-17:0) (SMP0317549)

Organism: Mus musculus
Category: Metabolite Pathway / Metabolic

Summary:
Cardiolipin (CL) is an important component of the inner mitochondrial membrane where it constitutes about 20% of the total lipid composition. It is essential for the optimal function of numerous enzymes that are involved in mitochondrial energy metabolism (Wikipedia). Cardiolipin biosynthesis occurs mainly in the mitochondria, but there also exists an alternative synthesis route for CDP-diacylglycerol that takes place in the endoplasmic reticulum. This second route may supplement this pathway. All membrane-localized enzymes are coloured dark green in the image. First, dihydroxyacetone phosphate (or glycerone phosphate) from glycolysis is used by the cytosolic enzyme glycerol-3-phosphate dehydrogenase [NAD(+)] to synthesize sn-glycerol 3-phosphate. Second, the mitochondrial outer membrane enzyme glycerol-3-phosphate acyltransferase esterifies an acyl-group to the sn-1 position of sn-glycerol 3-phosphate to form 1-acyl-sn-glycerol 3-phosphate (lysophosphatidic acid or LPA). Third, the enzyme 1-acyl-sn-glycerol-3-phosphate acyltransferase converts LPA into phosphatidic acid (PA or 1,2-diacyl-sn-glycerol 3-phosphate) by esterifying an acyl-group to the sn-2 position of the glycerol backbone. PA is then transferred to the inner mitochondrial membrane to continue cardiolipin synthesis. Fourth, magnesium-dependent phosphatidate cytidylyltransferase catalyzes the conversion of PA into CDP-diacylglycerol. Fifth, CDP-diacylglycerol--glycerol-3-phosphate 3-phosphatidyltransferase synthesizes phosphatidylglycerophosphate (PGP). Sixth, phosphatidylglycerophosphatase and protein-tyrosine phosphatase dephosphorylates PGP to form phosphatidylglycerol (PG). Last, cardiolipin synthase catalyzes the synthesis of cardiolipin by transferring a phosphatidyl group from a second CDP-diacylglycerol to PG. It requires a divalent metal cation cofactor.

Proteins:
Glycerol-3-phosphate dehydrogenase [NAD(+)], cytoplasmic (Gpd1, P13707); Glycerol-3-phosphate dehydrogenase [NAD(+)], cytoplasmic (Gpd1, Q5DTS5); 1-Acyl-sn-glycerol-3-phosphate acyltransferase epsilon (Agpat5, Q9D1E8); 1-acyl-sn-glycerol-3-phosphate acyltransferase epsilon (Agpat5, Q8CGN6); Phosphatidate cytidylyltransferase 2 (Cds2, Q99L43); Phosphatidate cytidylyltransferase 2 (Cds2, Q6NSU1); CDP-diacylglycerol--glycerol-3-phosphate 3-phosphatidyltransferase, mitochondrial (Pgs1, Q8BHF7); CDP-diacylglycerol--glycerol-3-phosphate 3-phosphatidyltransferase, mitochondrial (Pgs1, Q8R4R7); Phosphatidylglycerophosphatase and protein-tyrosine phosphatase 1 (Ptpmt1, Q66GT5); Phosphatidylglycerophosphatase and protein-tyrosine phosphatase 1 (Ptpmt1, Q9D622); Glycerol-3-phosphate acyltransferase; Cardiolipin synthase

Genes in the diagram:
Gpam, Crls1

Metabolites:
CDP-DG(a-17:0/a-17:0); Coenzyme A; Cytidine monophosphate; Cytidine triphosphate; Dihydroxyacetone phosphate; Glycerol 3-phosphate; Heptadecanoyl-CoA; Hydrogen Ion; Isotetradecanoyl-CoA; LysoPA(i-14:0/0:0); NAD; NADH; PG(16:0/16:0); Phosphate; Pyrophosphate; Water

Reactions among these elements:
1. Dihydroxyacetone phosphate + NADH => Glycerol 3-phosphate + NAD; catalyst: Glycerol-3-phosphate dehydrogenase [NAD(+)], cytoplasmic (Gpd1)
2. Isotetradecanoyl-CoA + Glycerol 3-phosphate => Coenzyme A + LysoPA(i-14:0/0:0); catalyst: Glycerol-3-phosphate acyltransferase

References:
PMID 3027100, PMID 3755721, PMID 3015943, PMID 1721057, PMID 16682971, PMID 16141072